Cardiolipin Biosynthesis CL(10:0/19:0/20:0/i-20:0) (SMP0178886)

Organism: Homo sapiens
Category: Metabolite Pathway / Metabolic

Summary
Cardiolipin (CL) is an important component of the inner mitochondrial membrane where it constitutes about 20% of the total lipid composition. It is essential for the optimal function of numerous enzymes that are involved in mitochondrial energy metabolism (Wikipedia). Cardiolipin biosynthesis occurs mainly in the mitochondria, but there also exists an alternative synthesis route for CDP-diacylglycerol that takes place in the endoplasmic reticulum. This second route may supplement this pathway. All membrane-localized enzymes are coloured dark green in the image. First, dihydroxyacetone phosphate (or glycerone phosphate) from glycolysis is used by the cytosolic enzyme glycerol-3-phosphate dehydrogenase [NAD(+)] to synthesize sn-glycerol 3-phosphate. Second, the mitochondrial outer membrane enzyme glycerol-3-phosphate acyltransferase esterifies an acyl-group to the sn-1 position of sn-glycerol 3-phosphate to form 1-acyl-sn-glycerol 3-phosphate (lysophosphatidic acid or LPA). Third, the enzyme 1-acyl-sn-glycerol-3-phosphate acyltransferase converts LPA into phosphatidic acid (PA or 1,2-diacyl-sn-glycerol 3-phosphate) by esterifying an acyl-group to the sn-2 position of the glycerol backbone. PA is then transferred to the inner mitochondrial membrane to continue cardiolipin synthesis. Fourth, magnesium-dependent phosphatidate cytidylyltransferase catalyzes the conversion of PA into CDP-diacylglycerol. Fifth, CDP-diacylglycerol--glycerol-3-phosphate 3-phosphatidyltransferase synthesizes phosphatidylglycerophosphate (PGP). Sixth, phosphatidylglycerophosphatase and protein-tyrosine phosphatase dephosphorylates PGP to form phosphatidylglycerol (PG). Last, cardiolipin synthase catalyzes the synthesis of cardiolipin by transferring a phosphatidyl group from a second CDP-diacylglycerol to PG. It requires a divalent metal cation cofactor.

Metabolites
Glycerol 3-phosphate; Liver; Protein

References
PMID 16678169, PMID 21173190, PMID 22409430, PMID 16460752, PMID 24549054, PMID 7772607, PMID 14702039, PMID 17974005